Cholesterol biosynthesis 1 (Bloch pathway) in Homo sapiens
Subsystem of MDMAMB_231 (SysBioChalmers/EnzymeConstrained_humanModels), a genome-scale metabolic model of Homo sapiens. It holds 27 reactions and 18 genes.

- 2 H+ + HMG-CoA + 2 NADPH → (R)-mevalonate + CoA + 2 NADP+ in the cytosol. HMR_1440 (EC 1.1.1.34), encoded by HMGCR. PMID 10698924, 11108725, 12454262, 3745272, 3883347.
- (R)-mevalonate + ATP → (R)-5-phosphomevalonate + ADP + H+ in the cytosol. HMR_1445 (EC 2.7.1.36), encoded by MVK. PMID 1377680, 14730012, 11108725, 11111075, 12121718, 17180682, 7904598.
- (R)-5-diphosphomevalonate + ADP ⇌ (R)-5-phosphomevalonate + ATP in the cytosol. HMR_1448 (EC 2.7.4.2), encoded by PMVK. PMID 16519518, 14729858, 10191291, 11108725, 12121718, 17180682, 8663599.
- isopentenyl-pPP → dimethylallyl-PP in the cytosol. HMR_1454 (EC 5.3.3.2), encoded by IDI1. PMID 8806705, 11108725, 12121718, 17180682.
- PPi + presqualene-PP ⇌ 2 farnesyl-PP in the cytosol. Farnesyl-Diphosphate:Farnesyl-Diphosphate Farnesyltransferase (EC 2.5.1.21), encoded by FDFT1. PMID 10896663, 11108725, 1527001, 17180682, 7864626, 8509416.
- H+ + NADPH + presqualene-PP → NADP+ + PPi + squalene in the cytosol. Presqualene-Diphosphate Diphosphate-Lyase (Reducing, Squalene-Forming) (EC 2.5.1.21), encoded by FDFT1. PMID 10896663, 10449533, 1527001, 7864626, 8509416.
- H+ + NADPH + O2 + squalene → H2O + NADP+ + squalene 2,3-oxide in the cytosol. HMR_1470 (EC 1.14.13.132), encoded by SQLE. PMID 10666321, 10484604, 11108725, 7946524, 8993542.
- squalene 2,3-oxide → lanosterol in the cytosol. HMR_1473 (EC 5.4.99.7), encoded by LSS. PMID 8593458, 5918048, 10484604, 11108725, 7639730, 7946524, 8993542.
- H+ + lanosterol + NADPH + O2 → 4,4-dimethyl-14alpha-hydroxymethyl-5alpha-cholesta-8,24-dien-3beta-ol + H2O + NADP+ in the cytosol. Sterol 14Alpha-Demethylase (EC 1.14.13.70), encoded by CYP51A1.
- 4,4-dimethyl-14alpha-hydroxymethyl-5alpha-cholesta-8,24-dien-3beta-ol + H+ + NADPH + O2 → 4,4-dimethyl-14alpha-formyl-5alpha-cholesta-8,24-dien-3beta-ol + 2 H2O + NADP+ in the cytosol. Sterol 14Alpha-Demethylase (EC 1.14.13.70), encoded by CYP51A1.
- 4,4-dimethyl-14alpha-formyl-5alpha-cholesta-8,24-dien-3beta-ol + NADPH + O2 → 4,4-dimethyl-5alpha-cholesta-8,14,24-trien-3beta-ol + formate + H2O + NADP+ in the cytosol. Sterol 14Alpha-Demethylase (EC 1.14.13.70), encoded by CYP51A1. PMID 11111101.
- 4,4-dimethyl-5alpha-cholesta-8,14,24-trien-3beta-ol + H+ + NADPH → 14-demethyllanosterol + NADP+ in the cytosol. HMR_1484 (EC 1.3.1.70), encoded by LBR or TM7SF2. PMID 16784888, 11969204, 7946524.
- 14-demethyllanosterol + H+ + NADPH + O2 → 4alpha-hydroxymethyl-4beta-methyl-5alpha-cholesta-8,24-dien-3beta-ol + H2O + NADP+ in the cytosol. Methylsterol Monooxygenase (EC 1.14.13.72), encoded by MSMO1 or FAXDC2.
- 4alpha-hydroxymethyl-4beta-methyl-5alpha-cholesta-8,24-dien-3beta-ol + H+ + NADPH + O2 → 4alpha-formyl-4beta-methyl-5alpha-cholesta-8,24-dien-3beta-ol + 2 H2O + NADP+ in the cytosol. Methylsterol Monooxygenase (EC 1.14.13.72), encoded by MSMO1 or FAXDC2.
- 4alpha-formyl-4beta-methyl-5alpha-cholesta-8,24-dien-3beta-ol + H+ + NADPH + O2 → 4alpha-carboxy-4beta-methyl-5alpha-cholesta-8,24-dien-3beta-ol + H2O + NADP+ in the cytosol. Methylsterol Monooxygenase (EC 1.14.13.72), encoded by MSMO1 or FAXDC2.
- 4alpha-carboxy-4beta-methyl-5alpha-cholesta-8,24-dien-3beta-ol + NADP+ → 3-keto-4-methylzymosterol + CO2 + H+ + NADPH in the cytosol. 3Beta-Hydroxysteroid-4Alpha-Carboxylate 3-Dehydrogenase (Decarboxylating) (EC 1.1.1.170), encoded by NSDHL. PMID 10369263, 11969204, 12837764, 14506130, 7946524.
- 3-keto-4-methylzymosterol + 3 H+ + NADP+ ⇌ 4alpha-methylzymosterol + NADPH in the cytosol. 3Beta-Hydroxysteroid 3-Dehydrogenase (EC 1.1.1.270), encoded by HSD17B7. PMID 11969204, 10544267, 12732193, 12829805.
- 4alpha-methylzymosterol + H+ + NADPH + O2 → 4alpha-hydroxymethyl-5alpha-cholesta-8,24-dien-3beta-ol + H2O + NADP+ in the cytosol. Methylsterol Monooxygenase (EC 1.14.13.72), encoded by MSMO1 or FAXDC2.
- 4alpha-hydroxymethyl-5alpha-cholesta-8,24-dien-3beta-ol + H+ + NADPH + O2 → 4alpha-formyl-5alpha-cholesta-8,24-dien-3beta-ol + 2 H2O + NADP+ in the cytosol. Methylsterol Monooxygenase (EC 1.14.13.72), encoded by MSMO1 or FAXDC2.
- 4alpha-formyl-5alpha-cholesta-8,24-dien-3beta-ol + H+ + NADPH + O2 → 4alpha-carboxy-5alpha-cholesta-8,24-dien-3beta-ol + H2O + NADP+ in the cytosol. Methylsterol Monooxygenase (EC 1.14.13.72), encoded by MSMO1 or FAXDC2.
- 4alpha-carboxy-5alpha-cholesta-8,24-dien-3beta-ol + NADP+ → 5alpha-cholesta-8,24-dien-3-one + CO2 + H+ + NADPH in the cytosol. 3Beta-Hydroxysteroid-4Alpha-Carboxylate 3-Dehydrogenase (Decarboxylating) (EC 1.1.1.170), encoded by NSDHL. PMID 14506130.
- 5alpha-cholesta-8,24-dien-3-one + H+ + NADPH → NADP+ + zymosterol in the cytosol. 3Beta-Hydroxysteroid 3-Dehydrogenase (EC 1.1.1.270), encoded by HSD17B7. PMID 11969204.
- zymosterol → 5alpha-cholesta-7,24-dien-3beta-ol in the cytosol. HMR_1512 (EC 5.3.3.5), encoded by EBP. PMID 10391218, 10391219, 12133002, 2422166, 7946524.
- 5alpha-cholesta-7,24-dien-3beta-ol + H+ + NADPH + O2 → 7-dehydrodesmosterol + 2 H2O + NADP+ in the cytosol. HMR 1516 (EC 1.14.21.6), encoded by SC5D. PMID 12189593, 12812989, 11969204.
- 7-dehydrodesmosterol + H+ + NADPH → desmosterol + NADP+ in the cytosol. HMR_1519 (EC 1.3.1.21), encoded by DHCR7. PMID 9465114, 15670717, 11111101.
- desmosterol + H+ + NADPH → cholesterol + NADP+ in the cytosol. HMR_1526 (EC 1.3.1.72), encoded by DHCR24. PMID 11519011, 15670717, 7946524, 9465114.
- 4alpha-carboxy-4beta-methyl-5alpha-cholesta-8,24-dien-3beta-ol + NAD+ → 3-keto-4-methylzymosterol + CO2 + H+ + NADH in the cytosol. HMR_1496 (EC 1.1.1.170), encoded by NSDHL. PMID 14506130, 10369263, 11969204, 12837764, 7946524.

Genes: HMGCR, MVK, PMVK, IDI1, FDFT1, SQLE, LSS, CYP51A1, LBR, TM7SF2, MSMO1, FAXDC2, NSDHL, HSD17B7, EBP, SC5D, DHCR7, DHCR24